28131.19 (emmamglass/ProbioticsAndWomensHealth): beta-Alanine metabolism
Organism: Prevotella intermedia
3 reactions and 3 genes.
The model file names no subsystems; reactions are grouped by the subsystem or pathway that their identifiers have in BiGG, VMH, KEGG or MetaCyc, so a group may be only a fragment of its pathway.
The model names genes by KEGG entries, such as pit:PIN17_0094. These are probably homologs, not this organism's own genes.

1. L-Aspartate 1-Carboxy-Lyase (Beta-Alanine-Forming), EC 4.1.1.11, 4.1.1.15
   L-Aspartate + H+ → beta-Alanine + CO2  (cytosol)
   Genes: pit:PIN17_0094

2. Pantoate:Beta-Alanine Ligase (Amp-Forming), EC 6.3.2.1
   Pantoate + ATP + beta-Alanine → PPi + AMP + 2 H+ + PAN  (cytosol)
   Genes: pit:PIN17_0093

3. Propanoyl-Coa:(Acceptor) 2,3-Oxidoreductase, EC 1.3.99.3
   Acrylyl-CoA + FADH2 → FAD + Propionyl-CoA  (cytosol)
   Genes: lbj:LBJ_1648